Pathway: Nucleotide metabolism - Butyrate-producing bacterium SS3/4
KEGG pathway bprs01232
Organism: Butyrate-producing bacterium SS3/4 (Prokaryotes > Bacteria > Clostridia > unclassified Eubacteriales)
Genes are placed on KEGG's reference pathway by orthology. The organism may not use every step.
Class: Pathway map

[Guanine ribonucleotide biosynthesis, IMP => GDP,GTP (module M00050, partly present)]
Step 1: IMP => Xanthosine 5'-phosphate. IMP + NAD+ + H2O <=> Xanthosine 5'-phosphate + NADH + H+ (R01130, EC 1.1.1.205). Catalysed by IMP dehydrogenase: CK3_32080.
Step 2: Xanthosine 5'-phosphate => GMP. ATP + Xanthosine 5'-phosphate + Ammonia <=> AMP + Diphosphate + GMP (R01230, EC 6.3.5.2). Catalysed by GMP synthase (glutamine-hydrolysing): CK3_03460. Alternatively: ATP + Xanthosine 5'-phosphate + L-Glutamine + H2O <=> AMP + Diphosphate + GMP + L-Glutamate (R01231, EC 6.3.5.2). Catalysed by GMP synthase (glutamine-hydrolysing): CK3_03460.
Step 3: GMP <=> GDP. ATP + GMP <=> ADP + GDP (R00332, EC 2.7.4.8). Catalysed by guanylate kinase: CK3_20500, CK3_28310.
Step 4: GDP <=> GTP. Reaction R00330. No gene is listed for this step.

[Adenine ribonucleotide biosynthesis, IMP => ADP,ATP (module M00049, partly present)]
Step 1: IMP => N6-(1,2-Dicarboxyethyl)-AMP. GTP + IMP + L-Aspartate <=> GDP + Orthophosphate + N6-(1,2-Dicarboxyethyl)-AMP (R01135, EC 6.3.4.4). Catalysed by adenylosuccinate synthase: CK3_24350.
Step 2: N6-(1,2-Dicarboxyethyl)-AMP => AMP. N6-(1,2-Dicarboxyethyl)-AMP <=> Fumarate + AMP (R01083, EC 4.3.2.2). Catalysed by adenylosuccinate lyase: CK3_24330.
Step 3: AMP <=> ADP. Reaction R00127 or R00333. No gene is listed for this step.
Step 4: ADP <=> ATP. Reaction R00331. No gene is listed for this step.

[Further reactions]
* ADP => dADP. dADP + Thioredoxin disulfide + H2O <=> Thioredoxin + ADP (R02017, EC 1.17.4.1). Catalysed by ribonucleoside-diphosphate reductase beta chain: CK3_14560.
* GDP => dGDP. dGDP + Thioredoxin disulfide + H2O <=> GDP + Thioredoxin (R02019, EC 1.17.4.1). Catalysed by ribonucleoside-diphosphate reductase beta chain: CK3_14560.
* CDP => dCDP. dCDP + Thioredoxin disulfide + H2O <=> Thioredoxin + CDP (R02024, EC 1.17.4.1). Catalysed by ribonucleoside-diphosphate reductase beta chain: CK3_14560.
* UDP <=> dUDP. dUDP + Thioredoxin disulfide + H2O <=> Thioredoxin + UDP (R02018, EC 1.17.4.1). Catalysed by ribonucleoside-diphosphate reductase beta chain: CK3_14560.
* dUTP => dUMP. dUTP + H2O <=> dUMP + Diphosphate (R02100, EC 3.6.1.23). Catalysed by dUTP diphosphatase: CK3_16470.
* Adenosine => Inosine. Adenosine + H2O <=> Inosine + Ammonia (R01560, EC 3.5.4.4). Catalysed by adenosine deaminase: CK3_00410; purine-nucleoside/S-methyl-5'-thioadenosine phosphorylase / adenosine deaminase: CK3_25570.
* Inosine <=> Hypoxanthine. Inosine + Orthophosphate <=> Hypoxanthine + alpha-D-Ribose 1-phosphate (R01863, EC 2.4.2.1). Catalysed by purine-nucleoside phosphorylase: CK3_28100, CK3_34380; purine-nucleoside/S-methyl-5'-thioadenosine phosphorylase / adenosine deaminase: CK3_25570.
* UMP <=> UDP. ATP + UMP <=> ADP + UDP (R00158, EC 2.7.4.22). Catalysed by uridylate kinase: CK3_24540.
* Guanosine <=> Guanine. Guanosine + Orthophosphate <=> Guanine + alpha-D-Ribose 1-phosphate (R02147, EC 2.4.2.1). Catalysed by purine-nucleoside phosphorylase: CK3_28100, CK3_34380; purine-nucleoside/S-methyl-5'-thioadenosine phosphorylase / adenosine deaminase: CK3_25570.
* Adenine <=> AMP. AMP + Diphosphate <=> Adenine + 5-Phospho-alpha-D-ribose 1-diphosphate (R00190, EC 2.4.2.7). Catalysed by adenine phosphoribosyltransferase: CK3_15560, CK3_34760.
* Adenine => Hypoxanthine. Adenine + H2O <=> Hypoxanthine + Ammonia (R01244, EC 3.5.4.2). Catalysed by adenine deaminase: CK3_07490.
* Hypoxanthine => IMP. IMP + Diphosphate <=> Hypoxanthine + 5-Phospho-alpha-D-ribose 1-diphosphate (R01132, EC 2.4.2.8). Catalysed by hypoxanthine phosphoribosyltransferase: CK3_01560.
* dGTP => Deoxyguanosine. dGTP + H2O <=> Deoxyguanosine + Triphosphate (R01856, EC 3.1.5.1). Catalysed by dGTPase: CK3_23210.
* Deoxyguanosine <=> Guanine. Deoxyguanosine + Orthophosphate <=> Guanine + 2-Deoxy-D-ribose 1-phosphate (R01969, EC 2.4.2.1). Catalysed by purine-nucleoside phosphorylase: CK3_28100, CK3_34380.
* Guanine => GMP. GMP + Diphosphate <=> Guanine + 5-Phospho-alpha-D-ribose 1-diphosphate (R01229, EC 2.4.2.22, 2.4.2.8). Catalysed by hypoxanthine phosphoribosyltransferase: CK3_01560; xanthine phosphoribosyltransferase: CK3_31730.
* dGMP <=> dGDP. ATP + dGMP <=> ADP + dGDP (R02090, EC 2.7.4.8). Catalysed by guanylate kinase: CK3_20500, CK3_28310.
* Uracil => UMP. UMP + Diphosphate <=> Uracil + 5-Phospho-alpha-D-ribose 1-diphosphate (R00966, EC 2.4.2.9). Catalysed by uracil phosphoribosyltransferase: CK3_28040.
* Uridine => UMP. ATP + Uridine <=> ADP + UMP (R00964, EC 2.7.1.48). Catalysed by uridine kinase: CK3_12300, CK3_23280.
* Uridine => UMP. GTP + Uridine <=> GDP + UMP (R00968, EC 2.7.1.48). Catalysed by uridine kinase: CK3_12300, CK3_23280.
* Uridine <=> Uracil. Uridine + Orthophosphate <=> Uracil + alpha-D-Ribose 1-phosphate (R01876, EC 2.4.2.3). Catalysed by uridine phosphorylase: CK3_00450, CK3_23130.
* Cytidine => CMP. ATP + Cytidine <=> ADP + CMP (R00513, EC 2.7.1.48). Catalysed by uridine kinase: CK3_12300, CK3_23280.
* CMP <=> CDP. ATP + CMP <=> ADP + CDP (R00512, EC 2.7.4.25). Catalysed by CMP/dCMP kinase: CK3_32160.
* Cytidine => CMP. GTP + Cytidine <=> GDP + CMP (R00517, EC 2.7.1.48). Catalysed by uridine kinase: CK3_12300, CK3_23280.
* Cytidine => Uridine. Cytidine + H2O <=> Uridine + Ammonia (R01878, EC 3.5.4.5). Catalysed by cytidine deaminase: CK3_29390.
* dCMP => dUMP. dCMP + H2O <=> dUMP + Ammonia (R01663, EC 3.5.4.12). Catalysed by dCMP deaminase: CK3_09480.
* dCMP <=> dCDP. ATP + dCMP <=> ADP + dCDP (R01665, EC 2.7.4.25). Catalysed by CMP/dCMP kinase: CK3_32160.
* Deoxycytidine => Deoxyuridine. Deoxycytidine + H2O <=> Deoxyuridine + Ammonia (R02485, EC 3.5.4.5). Catalysed by cytidine deaminase: CK3_29390.
* dTTP => dTMP. dTTP + H2O <=> dTMP + Diphosphate (R11323, EC 3.6.1.-). Catalysed by nucleoside triphosphate pyrophosphatase: CK3_33400.
* Adenosine <=> Adenine. Adenosine + Orthophosphate <=> Adenine + alpha-D-Ribose 1-phosphate (R01561, EC 2.4.2.1). Catalysed by purine-nucleoside phosphorylase: CK3_28100, CK3_34380; purine-nucleoside/S-methyl-5'-thioadenosine phosphorylase / adenosine deaminase: CK3_25570.
* Xanthine => Xanthosine 5'-phosphate. Xanthosine 5'-phosphate + Diphosphate <=> Xanthine + 5-Phospho-alpha-D-ribose 1-diphosphate (R02142, EC 2.4.2.22, 2.4.2.8). Catalysed by hypoxanthine phosphoribosyltransferase: CK3_01560; xanthine phosphoribosyltransferase: CK3_31730.
* Xanthosine <=> Xanthine. Xanthosine + Orthophosphate <=> Xanthine + alpha-D-Ribose 1-phosphate (R02297, EC 2.4.2.1). Catalysed by purine-nucleoside phosphorylase: CK3_28100, CK3_34380.
* ATP => dATP. ATP + Formate <=> dATP + CO2 + H2O (R11634, EC 1.1.98.6). Catalysed by ribonucleoside-triphosphate reductase (formate): CK3_02300, CK3_21360, CK3_22750.
* GTP => dGTP. GTP + Formate <=> dGTP + CO2 + H2O (R11633, EC 1.1.98.6). Catalysed by ribonucleoside-triphosphate reductase (formate): CK3_02300, CK3_21360, CK3_22750.
* UTP => UMP. UTP + H2O <=> UMP + Diphosphate (R00662, EC 3.6.1.-). Catalysed by nucleoside triphosphate pyrophosphatase: CK3_33400.
* UTP => dUTP. UTP + Formate <=> dUTP + CO2 + H2O (R11635, EC 1.1.98.6). Catalysed by ribonucleoside-triphosphate reductase (formate): CK3_02300, CK3_21360, CK3_22750.
* CTP => CMP. CTP + H2O <=> CMP + Diphosphate (R00515, EC 3.6.1.-). Catalysed by nucleoside triphosphate pyrophosphatase: CK3_33400.
* CTP => dCTP. CTP + Formate <=> dCTP + CO2 + H2O (R11636, EC 1.1.98.6). Catalysed by ribonucleoside-triphosphate reductase (formate): CK3_02300, CK3_21360, CK3_22750.
* XTP => Xanthosine 5'-phosphate. XTP + H2O <=> Xanthosine 5'-phosphate + Diphosphate (R02720, EC 3.6.1.66). Catalysed by XTP/dITP diphosphohydrolase: CK3_09890.
* dITP => 2'-Deoxyinosine 5'-phosphate. dITP + H2O <=> 2'-Deoxyinosine 5'-phosphate + Diphosphate (R03531, EC 3.6.1.66). Catalysed by XTP/dITP diphosphohydrolase: CK3_09890.
* Deoxyinosine <=> Hypoxanthine. Deoxyinosine + Orthophosphate <=> Hypoxanthine + 2-Deoxy-D-ribose 1-phosphate (R02748, EC 2.4.2.1). Catalysed by purine-nucleoside phosphorylase: CK3_28100, CK3_34380.
* Deoxyadenosine => Deoxyinosine. Deoxyadenosine + H2O <=> Deoxyinosine + Ammonia (R02556, EC 3.5.4.4). Catalysed by adenosine deaminase: CK3_00410.
* Deoxyadenosine <=> Adenine. Deoxyadenosine + Orthophosphate <=> Adenine + 2-Deoxy-D-ribose 1-phosphate (R02557, EC 2.4.2.1). Catalysed by purine-nucleoside phosphorylase: CK3_28100, CK3_34380.
